A KEGG organism pathway
Organism: Borreliella yangtzensis (Prokaryotes > Bacteria > Spirochaetota > Borreliella)
Derived from the reference map by orthology, which does not show that the pathway is active here.

[Reaction sequence 1]
1. Glycerone phosphate <=> D-Glyceraldehyde 3-phosphate. D-Glyceraldehyde 3-phosphate <=> Glycerone phosphate (R01015, EC 5.3.1.1). Catalysed by triosephosphate isomerase (TIM): tpiA (QIA34_00835).
2. D-Glyceraldehyde 3-phosphate <=> 3-Phospho-D-glyceroyl phosphate. D-Glyceraldehyde 3-phosphate + Orthophosphate + NAD+ <=> 3-Phospho-D-glyceroyl phosphate + NADH + H+ (R01061, EC 1.2.1.12). Catalysed by glyceraldehyde 3-phosphate dehydrogenase (phosphorylating): gap (QIA34_00845).
3. 3-Phospho-D-glyceroyl phosphate <=> 3-Phospho-D-glycerate. ATP + 3-Phospho-D-glycerate <=> ADP + 3-Phospho-D-glyceroyl phosphate (R01512, EC 2.7.2.3). Catalysed by phosphoglycerate kinase: QIA34_00840.
4. 3-Phospho-D-glycerate <=> 2-Phospho-D-glycerate. 2-Phospho-D-glycerate <=> 3-Phospho-D-glycerate (R01518, EC 5.4.2.11). Catalysed by 2,3-bisphosphoglycerate-dependent phosphoglycerate mutase: gpmA (QIA34_03875).
5. 2-Phospho-D-glycerate <=> Phosphoenolpyruvate. 2-Phospho-D-glycerate <=> Phosphoenolpyruvate + H2O (R00658, EC 4.2.1.11). Catalysed by enolase 1/2/3: eno (QIA34_02220).
6. Phosphoenolpyruvate => Pyruvate. ATP + Pyruvate <=> ADP + Phosphoenolpyruvate (R00200, EC 2.7.1.40). Catalysed by pyruvate kinase: pyk (QIA34_02275).

[Reaction sequence 2 (genes listed for only part of it)]
1. L-Methionine => S-Adenosyl-L-methionine. Orthophosphate + Diphosphate + S-Adenosyl-L-methionine <=> ATP + L-Methionine + H2O (R00177, EC 2.5.1.6). Catalysed by S-adenosylmethionine synthetase: metK (QIA34_02405).
2. S-Adenosyl-L-methionine => S-Adenosyl-L-homocysteine. Reaction R10404. No gene is listed for this step.
3. S-Adenosyl-L-homocysteine => S-Ribosyl-L-homocysteine. S-Adenosyl-L-homocysteine + H2O <=> S-Ribosyl-L-homocysteine + Adenine (R00194, EC 3.2.2.9). Catalysed by adenosylhomocysteine nucleosidase: QIA34_02400, QIA34_03490, QIA34_04830.
4. S-Ribosyl-L-homocysteine => L-Homocysteine. S-Ribosyl-L-homocysteine <=> (S)-4,5-Dihydroxypentane-2,3-dione + L-Homocysteine (R01291, EC 4.4.1.21). Catalysed by S-ribosylhomocysteine lyase: QIA34_02410.
5. L-Homocysteine => L-Cystathionine. Reaction R10305. No gene is listed for this step.
6. L-Cystathionine => L-Cysteine. Reaction R01001. No gene is listed for this step.

[Reaction sequence 3 (genes listed for only part of it)]
1. D-Ribulose 5-phosphate + Formaldehyde <=> D-arabino-Hex-3-ulose 6-phosphate. Reaction R05338. No gene is listed for this step.
2. D-arabino-Hex-3-ulose 6-phosphate <=> D-Fructose 6-phosphate. Reaction R05339. No gene is listed for this step.
3. D-Fructose 6-phosphate <=> D-Fructose 1,6-bisphosphate. ATP + D-Fructose 6-phosphate <=> ADP + D-Fructose 1,6-bisphosphate (R00756, EC 2.7.1.11). Catalysed by 6-phosphofructokinase 1: QIA34_04225.
4. D-Fructose 1,6-bisphosphate <=> D-Glyceraldehyde 3-phosphate. D-Fructose 1,6-bisphosphate <=> Glycerone phosphate + D-Glyceraldehyde 3-phosphate (R01068, EC 4.1.2.13). Catalysed by fructose-bisphosphate aldolase, class II: fbaA (QIA34_02770).

[Further reactions]
* Carbamoyl phosphate + L-Ornithine => L-Citrulline. Carbamoyl phosphate + L-Ornithine <=> Orthophosphate + L-Citrulline (R01398, EC 2.1.3.3). Catalysed by ornithine carbamoyltransferase: argF (QIA34_04810).
* D-Ribulose 5-phosphate <=> D-Ribose 5-phosphate. D-Ribose 5-phosphate <=> D-Ribulose 5-phosphate (R01056, EC 5.3.1.6). Catalysed by ribose 5-phosphate isomerase A: rpiA (QIA34_03870).
* D-Ribose 5-phosphate => 5-Phospho-alpha-D-ribose 1-diphosphate. ATP + D-Ribose 5-phosphate <=> AMP + 5-Phospho-alpha-D-ribose 1-diphosphate (R01049, EC 2.7.6.1). Catalysed by ribose-phosphate pyrophosphokinase: QIA34_03265.
* Glycine <=> L-Serine. 5,10-Methylenetetrahydrofolate + Glycine + H2O <=> Tetrahydrofolate + L-Serine (R00945, EC 2.1.2.1). Catalysed by glycine hydroxymethyltransferase: glyA (QIA34_03555).

Name of this pathway: Biosynthesis of amino acids - Borreliella yangtzensis
KEGG pathway byn01230
Class: Pathway map

[Modules complete in this genome]
* Glycolysis, core module involving three-carbon compounds (M00002)
* PRPP biosynthesis, ribose-5P => PRPP (M00005)
